AGORA2 Enterococcus faecium E1552: Fructose and mannose metabolism
Organism: Enterococcus faecium E1552
9 reactions and 9 genes.

- D-Fructose 1-phosphate ⇌ Dihydroxyacetone phosphate + D-Glyceraldehyde in the cytosol. D-Fructose 1-Phosphate D-Glyceraldehyde-3-Phosphate-Lyase (EC 4.1.2.13), encoded by OI3_RS16240 or OI3_RS12000. Rhea 30854; KEGG R02568; MetaNetX MNXR99460.
- ATP + D-Mannose → ADP + H+ + D-Mannose 6-phosphate in the cytosol. Hexokinase (D-Mannose:ATP) (EC 2.7.1.1, 2.7.1.7), no gene assigned. Rhea 11031; KEGG R01326; MetaNetX MNXR95795.
- D-Mannose 6-phosphate ⇌ D-Fructose 6-phosphate in the cytosol. Mannose-6-Phosphate Isomerase (EC 5.3.1.8), encoded by OI3_RS17430 or OI3_RS15245. KEGG R01819; MetaNetX MNXR101382.
- D-Fructose 6-phosphate + phosphate → Acetyl phosphate + D-Erythrose 4-phosphate + H2O in the cytosol. D-Fructose-6-phosphate D-erythrose-4-phosphate-lyase (EC 4.1.2.22), encoded by OI3_RS08475. MetaNetX MNXR84793.
- D-Mannitol 1-phosphate + NAD+ ⇌ D-Fructose 6-phosphate + H+ + NADH in the cytosol. mannitol-1-phosphate 5-dehydrogenase (EC 1.1.1.17), encoded by OI3_RS15205. MetaNetX MNXR83262.
- NAD+ + D-Sorbitol 6-phosphate ⇌ D-Fructose 6-phosphate + H+ + NADH in the cytosol. sorbitol-6-phosphate dehydrogenase (EC 1.1.1.140), encoded by OI3_RS09210. MetaNetX MNXR84172.
- D-Mannose 1-phosphate ⇌ D-Mannose 6-phosphate in the cytosol. Phosphomannomutase (EC 5.4.2.8), encoded by OI3_RS05930. Rhea 11143; KEGG R01818; MetaNetX MNXR101729.
- ATP + D-Fructose → ADP + D-Fructose 6-phosphate + H+ in the cytosol. Hexokinase (D-Fructose:ATP) (EC 2.7.1.1, 2.7.1.4), no gene assigned. KEGG R00867; MetaNetX MNXR100614.
- H2O + mannotriose (beta-1,4) ⇌ D-Galactose + Melibiose in the cytosol. Alpha-galactosidase (EC 3.2.1.22), encoded by OI3_RS08830. MetaNetX MNXR79744.